L-tryptophan degradation VI (via tryptamine) in Phenylobacterium zucineum
Subsystem of Phenylobacterium-zucineum (paromita98/RECONSTRUCTION-OF-GENOME-SCALE-METABOLIC-MODEL), a genome-scale metabolic model of Phenylobacterium zucineum. It holds 19 reactions.

- H+ + L-Tryptophan → CO2 + Tryptamine in the cytosol. L-Tryptophan decarboxy-lyase (EC 4.1.1.28, 4.1.1.26, 4.1.1.27), no gene assigned. KEGG R00685; MetaNetX MNXR101250.
- H2O + O2 + Tryptamine → H2O2 + NH3 + Indoleacetaldehyde in the cytosol. Tryptamine:oxygen oxidoreductase(deaminating)(flavin-containing) (EC 1.4.3.4, 1.4.3.9), no gene assigned. KEGG R02173; MetaNetX MNXR104952.
- H2O + O2 + Tyramine → H2O2 + NH3 + 4-Hydroxyphenylacetaldehyde in the cytosol. Tyramine:oxygen oxidoreductase(deaminating)(flavin-containing) (EC 1.4.3.4, 1.4.3.9), no gene assigned. KEGG R02382; MetaNetX MNXR104996.
- H2O + O2 + Aminoacetone → H2O2 + NH3 + 2-Oxopropanal in the cytosol. Aminoacetone:oxygen oxidoreductase(deaminating)(flavin-containing) (EC 1.4.3.4, 1.4.3.9), no gene assigned. KEGG R02529; MetaNetX MNXR95149.
- H2O + O2 + Arterenol → H2O2 + NH3 + 3,4-Dihydroxymandelaldehyde in the cytosol. 4-[(1R)-2-Amino-1-hydroxyethyl]-1,2-benzenediol:oxygen oxidoreductase(deaminating)(flavin-containing) (EC 1.4.3.4, 1.4.3.9), no gene assigned. KEGG R02532; MetaNetX MNXR94988.
- H2O + O2 + Phenethylamine → H2O2 + NH3 + alpha-Tolualdehyde in the cytosol. Phenethylamine:oxygen oxidoreductase (deaminating) (EC 1.4.3.4, 1.4.3.9), no gene assigned. KEGG R02613; MetaNetX MNXR102461.
- H2O + O2 + Serotonin → H2O2 + NH3 + 5-Hydroxyindoleacetaldehyde in the cytosol. 5-Hydroxytryptamine:oxygen oxidoreductase(deaminating)(flavin-containing) (EC 1.4.3.4, 1.4.3.9), no gene assigned. KEGG R02908; MetaNetX MNXR95082.
- H2O + O2 + L-Adrenaline → H2O2 + 3,4-Dihydroxymandelaldehyde + Methanamine in the cytosol. 4-[(1R)-1-Hydroxy-2-(methylamino)ethyl]-1,2-benzenediol:oxygen oxidoreductase(deaminating)(flavin-containing) (EC 1.4.3.4, 1.4.3.9), no gene assigned. KEGG R02919; MetaNetX MNXR107825.
- H2O + O2 + N-Acetylputrescine → H2O2 + NH3 + N4-Acetylaminobutanal in the cytosol. N-Acetylputrescine:oxygen oxidoreductase(deaminating)(flavin-containing) (EC 1.4.3.4, 1.4.3.9), no gene assigned. KEGG R04025; MetaNetX MNXR95900.
- H2O + O2 + Dopamine → H2O2 + NH3 + Protocatechuatealdehyde in the cytosol. 4-(2-Aminoethyl)-1,2-benzenediol:oxygen oxidoreductase(deaminating)(flavin-containing) (EC 1.4.3.4, 1.4.3.9), no gene assigned. KEGG R04300; MetaNetX MNXR94989.
- H2O + O2 + 3-Methylhistamine → H2O2 + NH3 + Methylimidazoleacetaldehyde in the cytosol. N-Methylhistamine:oxygen oxidoreductase (deaminating) (copper-containing) (EC 1.4.3.4, 1.4.3.9), no gene assigned. KEGG R04674; MetaNetX MNXR109037.
- H2O + O2 + 3-Methoxytyramine → H2O2 + NH3 + 3-Methoxy-4-hydroxyphenylacetaldehyde in the cytosol. 3-Methoxytyramine:oxygen oxidoreductase (deaminating) (copper-containing) (EC 1.4.3.4, 1.4.3.9), no gene assigned. KEGG R04890; MetaNetX MNXR94931.
- H2O + O2 + L-Normetanephrine → H2O2 + NH3 + 3-Methoxy-4-hydroxyphenylglycolaldehyde in the cytosol. L-Normetanephrine:oxygen oxidoreductase (deaminating) (copper-containing) (EC 1.4.3.4, 1.4.3.9), no gene assigned. KEGG R04893; MetaNetX MNXR109198.
- H2O + O2 + L-Metanephrine → H2O2 + Methanamine + 3-Methoxy-4-hydroxyphenylglycolaldehyde in the cytosol. L-Metanephrine:oxygen oxidoreductase (deaminating) (flavin-containing) (EC 1.4.3.4, 1.4.3.9), no gene assigned. KEGG R04894; MetaNetX MNXR109199.
- O2 + 3-Hydroxykynurenamine → H2O2 + NH3 + Quinoline-4,8-diol in the cytosol. 3-Hydroxykynurenamine:oxygen oxidoreductase(deaminating)(flavin-containing) (EC 1.4.3.4, 1.4.3.9), no gene assigned. KEGG R04907; MetaNetX MNXR94907.
- O2 + 5-Hydroxykynurenamine → H2O2 + NH3 + Quinoline-4,6-diol in the cytosol. 5-Hydroxykynurenamine:oxygen oxidoreductase(deaminating)(flavin-containing) (EC 1.4.3.4, 1.4.3.9), no gene assigned.
- H2O + O2 + Didemethylcitalopram → H2O2 + NH3 + Citalopram aldehyde in the cytosol. didemethylcitalopram:oxygen oxidoreductase(deaminating)(flavin-containing) (EC 1.4.3.4, 1.4.3.9), no gene assigned. KEGG R08348; MetaNetX MNXR97217.
- H2O + O2 + Citalopram → H2O2 + Citalopram aldehyde + (CH3)2NH in the cytosol. Citalopram:oxygen oxidoreductase(deaminating)(flavin-containing) (EC 1.4.3.4, 1.4.3.9), no gene assigned. KEGG R08346; MetaNetX MNXR111897.
- H2O + O2 + Demethylcitalopram → H2O2 + Methanamine + Citalopram aldehyde in the cytosol. Demethylcitalopram:oxygen oxidoreductase(deaminating)(flavin-containing) (EC 1.4.3.4, 1.4.3.9), no gene assigned. KEGG R08347; MetaNetX MNXR111898.